pyrimidine deoxyribonucleosides salvage in an organism or community that the file does not name
Subsystem of output_orthofinder_from_sf301 (PaulineGHG/aucomana), a genome-scale metabolic model of an organism or community that the file does not name. It holds 4 reactions and 3 genes.

- H+ + 2'-deoxycytidine + H2O => 2'-deoxyuridine + ammonium in the cytosol. cytidine/deoxycytidine deaminase, encoded by ECIAI1_2220.
- 2'-deoxyuridine + ATP => H+ + dUMP + ADP in the cytosol. thymidine kinase, encoded by ECIAI1_1258.
- a 5,10-methylenetetrahydrofolate + dUMP => dTMP + a 7,8-dihydrofolate in the cytosol. thymidylate synthetase, encoded by ECIAI1_2935.
- thymidine + ATP => H+ + dTMP + ADP in the cytosol. thymidine kinase, encoded by ECIAI1_1258.

Genes: ECIAI1_2220, ECIAI1_1258, ECIAI1_2935